Phenylalanine, tyrosine and tryptophan biosynthesis in Gardnerella vaginalis (strain HMP9231)
Subsystem of Path2Models BMID000000142176, a genome-scale metabolic model of Gardnerella vaginalis (strain HMP9231). It holds 21 reactions and 10 genes.
The model assigns no subsystems; reactions are grouped by the KEGG pathway of their KEGG reaction, so a group may be only a fragment of its pathway. Arrows are two-way because the pipeline did not curate directions.

1. L-tyrosine:2-oxoglutarate aminotransferase, EC 2.6.1.1, 2.6.1.5, 2.6.1.57, 2.6.1.9
   2-oxoglutarate + L-tyrosine zwitterion <-> 3-(4-hydroxyphenyl)pyruvate + L-glutamate  (intracellular)
   Genes: HMPREF9231_0222

2. Prephenate:NAD+ oxidoreductase(decarboxylating), EC 1.3.1.12, 1.3.1.43, 1.3.1.52
   prephenate + NAD(+) <-> NADH(2-) + CO(2) + 3-(4-hydroxyphenyl)pyruvate  (intracellular)
   Genes: HMPREF9231_0416

3. Prephenate:NADP+ oxidoreductase(decarboxylating), EC 1.3.1.13, 1.3.1.43
   CO(2) + 3-(4-hydroxyphenyl)pyruvate + NADPH <-> NADP(+) + prephenate  (intracellular)
   Genes: HMPREF9231_0416

4. Shikimate:NADP+ 3-oxidoreductase, EC 1.1.1.25, 1.1.1.282
   H(+) + NADPH + 3-Dehydroshikimate <-> NADP(+) + shikimate  (intracellular)
   Genes: HMPREF9231_0799

5. ATP:shikimate 3-phosphotransferase, EC 2.7.1.71
   H(+) + 3-phosphoshikimate + ADP <-> ATP + shikimate  (intracellular)
   Genes: HMPREF9231_0450

6. Shikimate:pyrroloquinoline-quinone 3-oxidoreductase, EC 1.1.5.8, 1.1.99.25
   3-Dehydroshikimate + pyrroloquinoline quinol(3-) <-> pyrroloquinoline quinone + shikimate  (intracellular)
   Genes: HMPREF9231_0799

7. shikimate:NAD+ 3-oxidoreductase, EC 1.1.1.-, 1.1.1.25, 1.1.1.282
   H(+) + NADH(2-) + 3-Dehydroshikimate <-> shikimate + NAD(+)  (intracellular)
   Genes: HMPREF9231_0799

8. L-phenylalanine:NAD+ oxidoreductase (deaminating), EC 1.4.1.20, 1.4.1.9
   H2O + NAD(+) + L-phenylalanine <-> H(+) + NADH(2-) + NH4(+) + keto-phenylpyruvate  (intracellular)
   Genes: HMPREF9231_0222

9. L-Phenylalanine:oxygen oxidoreductase (deaminating), EC 1.4.3.2
   H2O + dioxygen + L-phenylalanine <-> NH4(+) + keto-phenylpyruvate + hydrogen peroxide  (intracellular)
   Genes: HMPREF9231_0222

10. L-Tyrosine:oxygen oxidoreductase (deaminating), EC 1.4.3.2
   H(+) + H2O + dioxygen + L-tyrosine zwitterion <-> H(+) + NH4(+) + 3-(4-hydroxyphenyl)pyruvate + hydrogen peroxide  (intracellular)
   Genes: HMPREF9231_0222

11. L-tyrosine:pyruvate aminotransferase, EC 2.6.1.58
   pyruvate + L-tyrosine zwitterion <-> 3-(4-hydroxyphenyl)pyruvate + L-alanine zwitterion  (intracellular)
   Genes: HMPREF9231_0222

12. L-phenylalanine:pyruvate aminotransferase, EC 2.6.1.58
   pyruvate + L-phenylalanine <-> keto-phenylpyruvate + L-alanine zwitterion  (intracellular)
   Genes: HMPREF9231_0222

13. L-Phenylalanine:2-oxoglutarate aminotransferase, EC 2.6.1.1, 2.6.1.24, 2.6.1.42, 2.6.1.5, 2.6.1.57, 2.6.1.58, 2.6.1.60, 2.6.1.7, 2.6.1.9
   2-oxoglutarate + L-phenylalanine <-> keto-phenylpyruvate + L-glutamate  (intracellular)
   Genes: HMPREF9231_0222

14. prephenate hydro-lyase (decarboxylating; phenylpyruvate-forming), EC 1.3.1.12, 4.2.1.51, 4.2.1.91
   H(+) + prephenate <-> CO(2) + H2O + keto-phenylpyruvate  (intracellular)
   Genes: HMPREF9231_0415

15. L-arogenate hydro-lyase (decarboxylating; L-phenylalanine-forming), EC 4.2.1.51, 4.2.1.91
   H(+) + L-arogenate(1-) <-> CO(2) + H2O + L-phenylalanine  (intracellular)
   Genes: HMPREF9231_0415

16. Chorismate pyruvatemutase, EC 5.4.99.5
   chorismate(2-) <-> prephenate  (intracellular)
   Genes: HMPREF9231_0415 or HMPREF9231_1339

17. Phosphoenolpyruvate:D-erythrose-4-phosphate C-(1-carboxyvinyl)transferase (phosphate hydrolysing, 2-carboxy-2-oxoethyl-forming), EC 2.5.1.54, 4.1.2.15
   H2O + D-erythrose 4-phosphate(2-) + phosphoenolpyruvate <-> 7-phospho-2-dehydro-3-deoxy-D-arabino-heptonate + phosphate  (intracellular)
   Genes: HMPREF9231_1207

18. 2-Dehydro-3-deoxy-D-arabino-heptonate 7-phosphate phosphate-lyase (cyclyzing), EC 4.2.3.4, 4.6.1.3
   (-)-3-dehydroquinate + phosphate <-> 7-phospho-2-dehydro-3-deoxy-D-arabino-heptonate  (intracellular)
   Genes: HMPREF9231_0450

19. 5-O-(1-Carboxyvinyl)-3-phosphoshikimate phosphate-lyase (chorismate-forming), EC 4.2.3.5
   chorismate(2-) + phosphate <-> 5-O-(1-carboxylatovinyl)-3-phosphonatoshikimate  (intracellular)
   Genes: HMPREF9231_0449

20. Phosphoenolpyruvate:3-phosphoshikimate 5-O-(1-carboxyvinyl)-transferase, EC 2.5.1.19
   3-phosphoshikimate + phosphoenolpyruvate <-> 5-O-(1-carboxylatovinyl)-3-phosphonatoshikimate + phosphate  (intracellular)
   Genes: HMPREF9231_0977

21. 3-Dehydroquinate hydro-lyase, EC 4.2.1.10
   H2O + 3-Dehydroshikimate <-> (-)-3-dehydroquinate  (intracellular)
   Genes: HMPREF9231_0451